# Microbial metabolism in diverse environments - Streptomyces cinereoruber (part 2 of 2)
KEGG pathway scin01120
Organism: Streptomyces cinereoruber (Prokaryotes > Bacteria > Actinomycetota > Streptomyces)
Genes are placed on KEGG's reference pathway by orthology. The organism may not use every step.

Further reactions:
* Adipate semialdehyde <=> Adipate. Adipate semialdehyde + NADP+ + H2O <=> Adipate + NADPH + H+ (R05099, EC 1.2.1.4). Catalysed by NADP-dependent aldehyde dehydrogenase: CP977_08425.
* Adipyl-CoA <=> 5-Carboxy-2-pentenoyl-CoA. Adipyl-CoA + FAD <=> 5-Carboxy-2-pentenoyl-CoA + FADH2 (R06943, EC 1.3.99.-). Catalysed by acyl-CoA dehydrogenase: CP977_31020.
* L-Glutamate <=> L-Glutamine. 2 L-Glutamate + NADP+ <=> L-Glutamine + 2-Oxoglutarate + NADPH + H+ (R00114, EC 1.4.1.13). Catalysed by glutamate synthase (NADPH) large chain: CP977_09045; glutamate synthase (NADPH) small chain: CP977_09040.
* L-Glutamate <=> 2-Oxoglutarate. L-Glutamate + NAD+ + H2O <=> 2-Oxoglutarate + Ammonia + NADH + H+ (R00243, EC 1.4.1.2). Catalysed by glutamate dehydrogenase: CP977_13295.
* 2-Oxoglutarate <=> Succinyl-CoA. 2-Oxoglutarate + CoA + NAD+ <=> Succinyl-CoA + CO2 + NADH + H+ (R08549, EC 1.2.1.105). Catalysed by dihydrolipoyl dehydrogenase: lpdA; multifunctional 2-oxoglutarate metabolism enzyme: CP977_23420.
* L-Glutamate <=> 4-Aminobutanoate. L-Glutamate <=> 4-Aminobutanoate + CO2 (R00261, EC 4.1.1.15). Catalysed by glutamate decarboxylase: CP977_16785.
* 4-Aminobutanoate <=> Succinate semialdehyde. 4-Aminobutanoate + 2-Oxoglutarate <=> Succinate semialdehyde + L-Glutamate (R01648, EC 2.6.1.19). Catalysed by 4-aminobutyrate aminotransferase: CP977_27900; 4-aminobutyrate aminotransferase / (S)-3-amino-2-methylpropionate transaminase / 5-aminovalerate transaminase: CP977_14595, gabT.
* L-Glutamate <=> L-Glutamyl-tRNA(Glu). tRNA(Glu) + L-Glutamate + ATP <=> L-Glutamyl-tRNA(Glu) + Diphosphate + AMP (R05578, EC 6.1.1.17). Catalysed by glutamyl-tRNA synthetase: CP977_24575.
* L-Glutamyl-tRNA(Glu) <=> (S)-4-Amino-5-oxopentanoate. L-Glutamyl-tRNA(Glu) + NADPH + H+ <=> (S)-4-Amino-5-oxopentanoate + tRNA(Glu) + NADP+ (R04109, EC 1.2.1.70). Catalysed by glutamyl-tRNA reductase: CP977_15310.
* (S)-4-Amino-5-oxopentanoate <=> 5-Aminolevulinate. 5-Aminolevulinate <=> (S)-4-Amino-5-oxopentanoate (R02272, EC 5.4.3.8). Catalysed by glutamate-1-semialdehyde 2,1-aminomutase: hemL (CP977_15190).
* 5-Aminolevulinate <=> Porphobilinogen. 2 5-Aminolevulinate <=> Porphobilinogen + 2 H2O (R00036, EC 4.2.1.24). Catalysed by porphobilinogen synthase: hemB (CP977_15295).
* Porphobilinogen <=> Hydroxymethylbilane. 4 Porphobilinogen + H2O <=> Hydroxymethylbilane + 4 Ammonia (R00084, EC 2.5.1.61). Catalysed by hydroxymethylbilane synthase: CP977_15305.
* Hydroxymethylbilane <=> Uroporphyrinogen III. Hydroxymethylbilane <=> Uroporphyrinogen III + H2O (R03165, EC 4.2.1.75). Catalysed by uroporphyrinogen-III synthase: CP977_13195; uroporphyrinogen III methyltransferase / synthase: CP977_15300.
* Uroporphyrinogen III <=> Precorrin 2. 2 S-Adenosyl-L-methionine + Uroporphyrinogen III <=> 2 S-Adenosyl-L-homocysteine + Precorrin 2 (R03194, EC 2.1.1.107). Catalysed by uroporphyrin-III C-methyltransferase / precorrin-2 dehydrogenase / sirohydrochlorin ferrochelatase: cobA (CP977_06760); uroporphyrinogen III methyltransferase / synthase: CP977_15300.
* Precorrin 2 <=> Sirohydrochlorin. Precorrin 2 + NAD+ <=> Sirohydrochlorin + NADH + H+ (R03947, EC 1.3.1.76). Catalysed by uroporphyrin-III C-methyltransferase / precorrin-2 dehydrogenase / sirohydrochlorin ferrochelatase: cobA.
* 3-Phospho-D-glycerate <=> 3-Phosphonooxypyruvate. 3-Phospho-D-glycerate + NAD+ <=> 3-Phosphonooxypyruvate + NADH + H+ (R01513, EC 1.1.1.95). Catalysed by D-3-phosphoglycerate dehydrogenase / 2-oxoglutarate reductase: CP977_24350.
* D-Fructose 6-phosphate <=> D-Erythrose 4-phosphate. D-Fructose 6-phosphate + Orthophosphate <=> Acetyl phosphate + D-Erythrose 4-phosphate + H2O (R00761, EC 4.1.2.22). Catalysed by xylulose-5-phosphate/fructose-6-phosphate phosphoketolase: CP977_03190.
* D-Fructose 6-phosphate <=> D-Fructose 1,6-bisphosphate. Diphosphate + D-Fructose 6-phosphate <=> Orthophosphate + D-Fructose 1,6-bisphosphate (R00764, EC 2.7.1.90). Catalysed by ATP-dependent phosphofructokinase / diphosphate-dependent phosphofructokinase: CP977_05040, CP977_23930.
* D-Ribose 5-phosphate <=> 5-Phospho-alpha-D-ribose 1-diphosphate. ATP + D-Ribose 5-phosphate <=> AMP + 5-Phospho-alpha-D-ribose 1-diphosphate (R01049, EC 2.7.6.1). Catalysed by ribose-phosphate pyrophosphokinase: CP977_14045.
* Hydrogen sulfide + O-Acetyl-L-serine <=> Acetate + L-Cysteine. O-Acetyl-L-serine + Hydrogen sulfide <=> L-Cysteine + Acetate (R00897, EC 2.5.1.47). Catalysed by cysteine synthase: CP977_04550.
* L-Serine <=> 5,10-Methylenetetrahydromethanopterin. L-Serine + 5,6,7,8-Tetrahydromethanopterin <=> 5,10-Methylenetetrahydromethanopterin + Glycine + H2O (R09099, EC 2.1.2.1). Catalysed by glycine hydroxymethyltransferase: CP977_21240, CP977_23665, CP977_24125.
* 2-Phospho-D-glycerate <=> 3-Phospho-D-glycerate (R01518, EC 5.4.2.11). Catalysed by 2,3-bisphosphoglycerate-dependent phosphoglycerate mutase: CP977_19040.
* alpha-D-Glucose 6-phosphate <=> beta-D-Fructose 6-phosphate (R02740, EC 5.3.1.9). Catalysed by glucose-6-phosphate isomerase: CP977_08650.
* Homogentisate <=> 4-Maleylacetoacetate. Homogentisate + Oxygen <=> 4-Maleylacetoacetate (R02519, EC 1.13.11.5). Catalysed by homogentisate 1,2-dioxygenase: CP977_07630.
* Maleylpyruvate <=> 3-Fumarylpyruvate (R03868, EC 5.2.1.4). Catalysed by maleylpyruvate isomerase: CP977_08730, CP977_24025.
* 4-Hydroxybenzoate <=> Phenol. 4-Hydroxybenzoate <=> Phenol + CO2 (R01238, EC 4.1.1.61). Catalysed by flavin prenyltransferase: CP977_15095.
* S-(Hydroxymethyl)glutathione <=> S-Formylglutathione. S-(Hydroxymethyl)glutathione + NAD+ <=> S-Formylglutathione + NADH + H+ (R06983, EC 1.1.1.284). Catalysed by S-(hydroxymethyl)glutathione dehydrogenase / alcohol dehydrogenase: CP977_07570, CP977_30400.
* D-Gluconic acid <=> 6-Phospho-D-gluconate. ATP + D-Gluconic acid <=> ADP + 6-Phospho-D-gluconate (R01737, EC 2.7.1.12). Catalysed by gluconokinase: CP977_07385.
* L-Aspartate 4-semialdehyde <=> (2S,4S)-4-Hydroxy-2,3,4,5-tetrahydrodipicolinate. L-Aspartate 4-semialdehyde + Pyruvate <=> (2S,4S)-4-Hydroxy-2,3,4,5-tetrahydrodipicolinate + H2O (R10147, EC 4.3.3.7). Catalysed by 4-hydroxy-tetrahydrodipicolinate synthase: dapA (CP977_08510), dapA (CP977_25455).
* L-2,4-Diaminobutanoate <=> 1,3-Diaminopropane. L-2,4-Diaminobutanoate <=> 1,3-Diaminopropane + CO2 (R07650, EC 4.1.1.86). Catalysed by L-2,4-diaminobutyrate decarboxylase: CP977_08985, CP977_12440.
* Ectoine <=> 5-Hydroxyectoine. Ectoine + 2-Oxoglutarate + Oxygen <=> 5-Hydroxyectoine + Succinate + CO2 (R08050, EC 1.14.11.55). Catalysed by ectoine hydroxylase: thpD (CP977_02885).
* 3-Hydroxypimeloyl-CoA <=> 3-Oxopimeloyl-CoA. 3-Hydroxypimeloyl-CoA + NAD+ <=> 3-Oxopimeloyl-CoA + NADH + H+ (R05305, EC 1.1.1.35). Catalysed by 3-hydroxyacyl-CoA dehydrogenase / enoyl-CoA hydratase / 3-hydroxybutyryl-CoA epimerase: CP977_28740.
* 3-Oxopimeloyl-CoA <=> Glutaryl-CoA. 3-Oxopimeloyl-CoA + CoA <=> Glutaryl-CoA + Acetyl-CoA (R05586, EC 2.3.1.16). Catalysed by acetyl-CoA acyltransferase: CP977_26595.
* Xanthine <=> Urate. Xanthine + NAD+ + H2O <=> Urate + NADH + H+ (R02103, EC 1.17.1.4). Catalysed by xanthine dehydrogenase YagR molybdenum-binding subunit: CP977_29040; xanthine dehydrogenase YagS FAD-binding subunit: CP977_29045; xanthine dehydrogenase small subunit: CP977_01985; xanthine dehydrogenase large subunit: xdhB (CP977_01980); xanthine dehydrogenase YagT iron-sulfur-binding subunit: CP977_29050.
* Urate <=> 5-Hydroxyisourate. Urate + Oxygen + H2O <=> 5-Hydroxyisourate + Hydrogen peroxide (R02106, EC 1.7.3.3). Catalysed by urate oxidase: pucL (CP977_12085), pucL (CP977_27595).
* 5-Hydroxyisourate <=> 5-Hydroxy-2-oxo-4-ureido-2,5-dihydro-1H-imidazole-5-carboxylate. 5-Hydroxyisourate + H2O <=> 5-Hydroxy-2-oxo-4-ureido-2,5-dihydro-1H-imidazole-5-carboxylate (R06601, EC 3.5.2.17). Catalysed by 5-hydroxyisourate hydrolase: uraH (CP977_27590).
* 5-Hydroxy-2-oxo-4-ureido-2,5-dihydro-1H-imidazole-5-carboxylate <=> (S)-Allantoin. 5-Hydroxy-2-oxo-4-ureido-2,5-dihydro-1H-imidazole-5-carboxylate <=> (S)-Allantoin + CO2 (R06604, EC 4.1.1.97). Catalysed by 2-oxo-4-hydroxy-4-carboxy-5-ureidoimidazoline decarboxylase: CP977_21340, uraD (CP977_27585).
* (S)-Allantoin <=> Allantoate. (S)-Allantoin + H2O <=> Allantoate (R02425, EC 3.5.2.5). Catalysed by allantoinase: allB (CP977_27680).
* Allantoate <=> (S)-Ureidoglycolate + Urea. Allantoate + H2O <=> (S)-Ureidoglycolate + Urea (R02422, EC 3.5.3.4). Catalysed by allantoicase: alc (CP977_11850), alc (CP977_27685).
* Urea <=> HCO3- + Ammonia. Urea + 2 H2O <=> HCO3- + 2 Ammonia (R13420, EC 3.5.1.5). Catalysed by urease subunit alpha: CP977_05090, CP977_24450; urease subunit beta: CP977_05095; urease subunit gamma: CP977_05100; urease subunit gamma/beta: ureA (CP977_24445).
* Ammonia <=> L-Glutamine. ATP + L-Glutamate + Ammonia <=> ADP + Orthophosphate + L-Glutamine (R00253, EC 6.3.1.2). Catalysed by glutamine synthetase: CP977_07015, glnA (CP977_09920), CP977_09965, CP977_10125, CP977_30425.
* 1,3,7-Trimethyluric acid <=> 3,6,8-Trimethylallantoin. 1,3,7-Trimethyluric acid + Oxygen + 2 H2O <=> 3,6,8-Trimethylallantoin + CO2 + Hydrogen peroxide (R07981, EC 1.7.3.3). Catalysed by urate oxidase: pucL.
* Acrylic acid <=> Acrylamide. Acrylic acid + Ammonia <=> Acrylamide + H2O (R05551, EC 3.5.1.4). Catalysed by amidase: CP977_03975, CP977_27430.
* O-Succinyl-L-homoserine + Hydrogen sulfide <=> L-Homocysteine + Succinate (R01288, EC 2.5.1.48). Catalysed by cystathionine gamma-synthase: CP977_21705.
* Anthranilate <=> Anthraniloyl-CoA. ATP + Anthranilate + CoA <=> AMP + Diphosphate + Anthraniloyl-CoA (R00982, EC 6.2.1.32). Catalysed by 2-aminobenzoate-CoA ligase: CP977_26405.
* Anthraniloyl-CoA <=> 2-Amino-5-oxocyclohex-1-enecarbonyl-CoA. Anthraniloyl-CoA + Oxygen + 2 NADH + 2 H+ <=> 2-Amino-5-oxocyclohex-1-enecarbonyl-CoA + H2O + 2 NAD+ (R03998, EC 1.14.13.40). Catalysed by anthraniloyl-CoA monooxygenase: CP977_26310.
* Anthraniloyl-CoA <=> 2-Amino-5-oxocyclohex-1-enecarbonyl-CoA. Anthraniloyl-CoA + Oxygen + 2 NADPH + 2 H+ <=> 2-Amino-5-oxocyclohex-1-enecarbonyl-CoA + H2O + 2 NADP+ (R03999, EC 1.14.13.40). Catalysed by anthraniloyl-CoA monooxygenase: CP977_26310.
* Thiosulfate <=> Sulfite. Thiosulfate + Cyanide ion <=> Sulfite + Thiocyanate (R01931, EC 2.8.1.1). Catalysed by thiosulfate/3-mercaptopyruvate sulfurtransferase: CP977_18855, CP977_26005.
* Parapyruvate <=> Pyruvate. Parapyruvate <=> 2 Pyruvate (R00008, EC 4.1.3.17). Catalysed by 4-hydroxy-4-methyl-2-oxoglutarate aldolase: CP977_02950.
* D-Glucose 1-phosphate <=> UDP-glucose. UTP + D-Glucose 1-phosphate <=> Diphosphate + UDP-glucose (R00289, EC 2.7.7.9). Catalysed by UTP--glucose-1-phosphate uridylyltransferase: galU (CP977_14370).
* UDP-glucose <=> UDP-glucuronate. UDP-glucose + H2O + 2 NAD+ <=> UDP-glucuronate + 2 NADH + 2 H+ (R00286, EC 1.1.1.22). Catalysed by UDPglucose 6-dehydrogenase: CP977_13555.
* 4-Carboxy-4-hydroxy-2-oxoadipate <=> Pyruvate + Oxaloacetate. 4-Carboxy-4-hydroxy-2-oxoadipate <=> Oxaloacetate + Pyruvate (R00350, EC 4.1.3.17). Catalysed by 4-hydroxy-4-methyl-2-oxoglutarate aldolase: CP977_02950.
* O-Phospho-L-serine <=> L-Serine. O-Phospho-L-serine + H2O <=> L-Serine + Orthophosphate (R00582, EC 3.1.3.3). Catalysed by phosphoserine phosphatase: serB (CP977_08115), CP977_14615.
* (R)-Lactate <=> Pyruvate. (R)-Lactate + NAD+ <=> Pyruvate + NADH + H+ (R00704, EC 1.1.1.28). Catalysed by D-lactate dehydrogenase: CP977_09530.
* Ethanol <=> Acetaldehyde. Ethanol + NADP+ <=> Acetaldehyde + NADPH + H+ (R00746, EC 1.1.1.2). Catalysed by alcohol dehydrogenase (NADP+): CP977_21680.
* Ethanol <=> Acetaldehyde. Ethanol + NAD+ <=> Acetaldehyde + NADH + H+ (R00754, EC 1.1.1.1). Catalysed by S-(hydroxymethyl)glutathione dehydrogenase / alcohol dehydrogenase: CP977_07570, CP977_30400; alcohol dehydrogenase, propanol-preferring: CP977_31835.
* D-Fructose 1-phosphate <=> Glycerone phosphate. D-Fructose 1-phosphate <=> Glycerone phosphate + D-Glyceraldehyde (R02568, EC 4.1.2.13). Catalysed by fructose-bisphosphate aldolase, class II: CP977_16480, CP977_32605.
* alpha-D-Glucose <=> beta-D-Glucose (R01602, EC 5.1.3.3). Catalysed by aldose 1-epimerase: CP977_16490, CP977_29705.
* beta-D-Glucose <=> D-Glucono-1,5-lactone. beta-D-Glucose + NAD+ <=> D-Glucono-1,5-lactone + NADH + H+ (R01520, EC 1.1.1.47). Catalysed by glucose 1-dehydrogenase: CP977_31225.
* beta-D-Glucose <=> D-Glucono-1,5-lactone. beta-D-Glucose + NADP+ <=> D-Glucono-1,5-lactone + NADPH + H+ (R01521, EC 1.1.1.47). Catalysed by glucose 1-dehydrogenase: CP977_31225.
* beta-D-Glucose <=> beta-D-Glucose 6-phosphate. ATP + beta-D-Glucose <=> ADP + beta-D-Glucose 6-phosphate (R01600, EC 2.7.1.2). Catalysed by glucokinase: CP977_04630, CP977_09565, CP977_19270, CP977_27745.
* beta-D-Glucose <=> beta-D-Glucose 6-phosphate. Polyphosphate + beta-D-Glucose <=> Polyphosphate + beta-D-Glucose 6-phosphate (R02187, EC 2.7.1.63). Catalysed by polyphosphate glucokinase: CP977_22270.
* alpha-D-Glucose <=> alpha-D-Glucose 6-phosphate. ATP + alpha-D-Glucose <=> ADP + alpha-D-Glucose 6-phosphate (R01786, EC 2.7.1.2). Catalysed by glucokinase: CP977_04630, CP977_09565, CP977_19270, CP977_27745.
* alpha-D-Glucose <=> alpha-D-Glucose 6-phosphate. Polyphosphate + alpha-D-Glucose <=> Polyphosphate + alpha-D-Glucose 6-phosphate (R02189, EC 2.7.1.63). Catalysed by polyphosphate glucokinase: CP977_22270.
* Butanoyl-CoA <=> Crotonoyl-CoA. Butanoyl-CoA + FAD <=> FADH2 + Crotonoyl-CoA (R01175, EC 1.3.8.1). Catalysed by butyryl-CoA dehydrogenase: CP977_30855.
* Butanoyl-CoA <=> Crotonoyl-CoA. Butanoyl-CoA + NADP+ <=> Crotonoyl-CoA + NADPH + H+ (R09738, EC 1.3.1.86). Catalysed by crotonyl-CoA reductase: ccrA (CP977_28235).
* myo-Inositol <=> 2,4,6/3,5-Pentahydroxycyclohexanone. myo-Inositol + NAD+ <=> 2,4,6/3,5-Pentahydroxycyclohexanone + NADH + H+ (R01183, EC 1.1.1.18). Catalysed by myo-inositol 2-dehydrogenase / D-chiro-inositol 1-dehydrogenase: CP977_27725.
* 2,4,6/3,5-Pentahydroxycyclohexanone <=> 3D-3,5/4-Trihydroxycyclohexane-1,2-dione. 2,4,6/3,5-Pentahydroxycyclohexanone <=> 3D-3,5/4-Trihydroxycyclohexane-1,2-dione + H2O (R02782, EC 4.2.1.44). Catalysed by inosose dehydratase: CP977_12150.
* 3D-3,5/4-Trihydroxycyclohexane-1,2-dione <=> 5-Deoxy-D-glucuronate. 3D-3,5/4-Trihydroxycyclohexane-1,2-dione + H2O <=> 5-Deoxy-D-glucuronate (R08603, EC 3.7.1.22). Catalysed by 3D-(3,5/4)-trihydroxycyclohexane-1,2-dione acylhydrolase (decyclizing): iolD (CP977_12135).
* 5-Deoxy-D-glucuronate <=> 2-Deoxy-5-keto-D-gluconic acid (R08503, EC 5.3.1.30). Catalysed by 5-deoxy-glucuronate isomerase: iolB (CP977_12140).
* 2-Deoxy-5-keto-D-gluconic acid <=> 2-Deoxy-5-keto-D-gluconic acid 6-phosphate. 2-Deoxy-5-keto-D-gluconic acid + ATP <=> 2-Deoxy-5-keto-D-gluconic acid 6-phosphate + ADP (R05661, EC 2.7.1.92). Catalysed by 5-dehydro-2-deoxygluconokinase: iolC (CP977_12145).
* Benzoyl phosphate <=> Benzoate. Benzoyl phosphate + H2O <=> Benzoate + Orthophosphate (R01421, EC 3.6.1.7). Catalysed by acylphosphatase: CP977_24820.
* Pyridoxine <=> Pyridoxal. Pyridoxine + NADP+ <=> Pyridoxal + NADPH + H+ (R01708, EC 1.1.1.65). Catalysed by pyridoxine 4-dehydrogenase: CP977_02095, CP977_27925.
* Pyridoxamine <=> Pyridoxal. Pyridoxamine + H2O + Oxygen <=> Pyridoxal + Ammonia + Hydrogen peroxide (R01710, EC 1.4.3.5). Catalysed by pyridoxamine 5'-phosphate oxidase: CP977_15050, pdxH (CP977_19875).
* Pyridoxine <=> Pyridoxal. Pyridoxine + Oxygen <=> Pyridoxal + Hydrogen peroxide (R01711, EC 1.4.3.5). Catalysed by pyridoxamine 5'-phosphate oxidase: CP977_15050, pdxH.
* L-Homoserine <=> O-Phospho-L-homoserine. ATP + L-Homoserine <=> ADP + O-Phospho-L-homoserine (R01771, EC 2.7.1.39). Catalysed by homoserine kinase: CP977_23625.
* O-Phospho-L-homoserine <=> L-Threonine. O-Phospho-L-homoserine + H2O <=> L-Threonine + Orthophosphate (R01466, EC 4.2.3.1). Catalysed by threonine synthase: CP977_01310, CP977_19310, CP977_22405, CP977_23620.
* L-Threonine <=> Glycine. L-Threonine <=> Glycine + Acetaldehyde (R00751, EC 4.1.2.48). Catalysed by threonine aldolase: CP977_04675.
* L-Homoserine <=> L-Aspartate 4-semialdehyde. L-Homoserine + NAD+ <=> L-Aspartate 4-semialdehyde + NADH + H+ (R01773, EC 1.1.1.3). Catalysed by homoserine dehydrogenase: CP977_23615.
* L-Homoserine <=> L-Aspartate 4-semialdehyde. L-Homoserine + NADP+ <=> L-Aspartate 4-semialdehyde + NADPH + H+ (R01775, EC 1.1.1.3). Catalysed by homoserine dehydrogenase: CP977_23615.
* Pectate <=> 4-(4-Deoxy-alpha-D-gluc-4-enuronosyl)-D-galacturonate. Pectate <=> 4-(4-Deoxy-alpha-D-gluc-4-enuronosyl)-D-galacturonate + Pectate (R02361, EC 4.2.2.2). Catalysed by pectate lyase: CP977_10895.
* N-Succinyl-LL-2,6-diaminoheptanedioate <=> LL-2,6-Diaminoheptanedioate. N-Succinyl-LL-2,6-diaminoheptanedioate + H2O <=> Succinate + LL-2,6-Diaminoheptanedioate (R02734, EC 3.5.1.18). Catalysed by succinyl-diaminopimelate desuccinylase: CP977_22590.
* LL-2,6-Diaminoheptanedioate <=> meso-2,6-Diaminoheptanedioate (R02735, EC 5.1.1.7). Catalysed by diaminopimelate epimerase: CP977_25715.
* meso-2,6-Diaminoheptanedioate <=> L-Lysine. meso-2,6-Diaminoheptanedioate <=> L-Lysine + CO2 (R00451, EC 4.1.1.20). Catalysed by diaminopimelate decarboxylase: CP977_13705, lysA (CP977_15970), lysA (CP977_23610).
* 2-Carboxy-2,5-dihydro-5-oxofuran-2-acetate <=> 2-Oxo-2,3-dihydrofuran-5-acetate. 2-Carboxy-2,5-dihydro-5-oxofuran-2-acetate <=> 2-Oxo-2,3-dihydrofuran-5-acetate + CO2 (R03470, EC 4.1.1.44). Catalysed by 3-oxoadipate enol-lactonase / 4-carboxymuconolactone decarboxylase: CP977_27815.
* D-Allose 6-phosphate <=> D-Allulose 6-phosphate (R09030, EC 5.3.1.6). Catalysed by ribose 5-phosphate isomerase B: CP977_11760.
* 3-Hydroxy-3-(4-methylpent-3-en-1-yl)glutaryl-CoA <=> 7-Methyl-3-oxo-6-octenoyl-CoA. 3-Hydroxy-3-(4-methylpent-3-en-1-yl)glutaryl-CoA <=> 7-Methyl-3-oxo-6-octenoyl-CoA + Acetate (R08090, EC 4.1.3.4). Catalysed by hydroxymethylglutaryl-CoA lyase: CP977_12425.
* 7-Methyl-3-oxo-6-octenoyl-CoA <=> 5-Methylhex-4-enoyl-CoA + Acetyl-CoA. 7-Methyl-3-oxo-6-octenoyl-CoA + CoA <=> 5-Methylhex-4-enoyl-CoA + Acetyl-CoA (R08091, EC 2.3.1.16). Catalysed by acetyl-CoA acyltransferase: CP977_26595.
* (2E)-5-Methylhexa-2,4-dienoyl-CoA <=> 3-Hydroxy-5-methylhex-4-enoyl-CoA. (2E)-5-Methylhexa-2,4-dienoyl-CoA + H2O <=> 3-Hydroxy-5-methylhex-4-enoyl-CoA (R08093, EC 4.2.1.17). Catalysed by enoyl-CoA hydratase: CP977_24095; 3-hydroxyacyl-CoA dehydrogenase / enoyl-CoA hydratase / 3-hydroxybutyryl-CoA epimerase: CP977_28740.
* 3-Hydroxy-5-methylhex-4-enoyl-CoA <=> 5-Methyl-3-oxo-4-hexenoyl-CoA. 3-Hydroxy-5-methylhex-4-enoyl-CoA + NAD+ <=> 5-Methyl-3-oxo-4-hexenoyl-CoA + NADH + H+ (R08094, EC 1.1.1.35). Catalysed by 3-hydroxyacyl-CoA dehydrogenase: CP977_00260; 3-hydroxyacyl-CoA dehydrogenase / enoyl-CoA hydratase / 3-hydroxybutyryl-CoA epimerase: CP977_28740.
* 5-Methyl-3-oxo-4-hexenoyl-CoA <=> 3-Methylcrotonyl-CoA. 5-Methyl-3-oxo-4-hexenoyl-CoA + CoA <=> 3-Methylcrotonyl-CoA + Acetyl-CoA (R08095, EC 2.3.1.16). Catalysed by acetyl-CoA acyltransferase: CP977_26595.
* O-Phospho-L-serine <=> 3-Phosphonooxypyruvate. O-Phospho-L-serine + 2-Oxoglutarate <=> 3-Phosphonooxypyruvate + L-Glutamate (R04173, EC 2.6.1.52). Catalysed by phosphoserine aminotransferase: serC (CP977_19735).
* 2,3,4,5-Tetrahydrodipicolinate <=> (2S,4S)-4-Hydroxy-2,3,4,5-tetrahydrodipicolinate. 2,3,4,5-Tetrahydrodipicolinate + NAD+ + H2O <=> (2S,4S)-4-Hydroxy-2,3,4,5-tetrahydrodipicolinate + NADH + H+ (R04198, EC 1.17.1.8). Catalysed by 4-hydroxy-tetrahydrodipicolinate reductase: CP977_25430.
* 2,3,4,5-Tetrahydrodipicolinate <=> (2S,4S)-4-Hydroxy-2,3,4,5-tetrahydrodipicolinate. 2,3,4,5-Tetrahydrodipicolinate + NADP+ + H2O <=> (2S,4S)-4-Hydroxy-2,3,4,5-tetrahydrodipicolinate + NADPH + H+ (R04199, EC 1.17.1.8). Catalysed by 4-hydroxy-tetrahydrodipicolinate reductase: CP977_25430.
* Protoanemonin <=> cis-Acetylacrylate. Protoanemonin + H2O <=> cis-Acetylacrylate (R05510, EC 3.1.1.45). Catalysed by carboxymethylenebutenolidase: CP977_29765.
* 2,3,4,5-Tetrahydrodipicolinate <=> N-Succinyl-2-L-amino-6-oxoheptanedioate. Succinyl-CoA + 2,3,4,5-Tetrahydrodipicolinate + H2O <=> CoA + N-Succinyl-2-L-amino-6-oxoheptanedioate (R04365, EC 2.3.1.117). Catalysed by 2,3,4,5-tetrahydropyridine-2,6-dicarboxylate N-succinyltransferase: dapD (CP977_08525).
* N-Succinyl-LL-2,6-diaminoheptanedioate <=> N-Succinyl-2-L-amino-6-oxoheptanedioate. N-Succinyl-LL-2,6-diaminoheptanedioate + 2-Oxoglutarate <=> N-Succinyl-2-L-amino-6-oxoheptanedioate + L-Glutamate (R04475, EC 2.6.1.17). Catalysed by acetylornithine/N-succinyldiaminopimelate aminotransferase: CP977_03890, CP977_06860; N-succinyldiaminopimelate aminotransferase: dapC (CP977_16520).
* cis-4-Carboxymethylenebut-2-en-4-olide <=> 2-Maleylacetate. cis-4-Carboxymethylenebut-2-en-4-olide + H2O <=> 2-Maleylacetate (R03893, EC 3.1.1.45). Catalysed by carboxymethylenebutenolidase: CP977_29765.
* Chloroacetaldehyde <=> Chloroacetic acid. Chloroacetaldehyde + NAD+ + H2O <=> Chloroacetic acid + NADH + H+ (R05286, EC 1.2.1.3). Catalysed by aldehyde dehydrogenase (NAD+): CP977_07575, CP977_15775, CP977_21555, CP977_30810, CP977_31060, CP977_31130, CP977_32070.
* trans-3-Chloro-2-propene-1-ol <=> trans-3-Chloroallyl aldehyde. trans-3-Chloro-2-propene-1-ol + NAD+ <=> trans-3-Chloroallyl aldehyde + NADH + H+ (R05233, EC 1.1.1.1). Catalysed by S-(hydroxymethyl)glutathione dehydrogenase / alcohol dehydrogenase: CP977_07570, CP977_30400; alcohol dehydrogenase, propanol-preferring: CP977_31835.
* trans-3-Chloroallyl aldehyde <=> trans-3-Chloroacrylic acid. trans-3-Chloroallyl aldehyde + H2O <=> trans-3-Chloroacrylic acid + 2 H+ (R05237, EC 1.2.1.3). Catalysed by aldehyde dehydrogenase (NAD+): CP977_07575, CP977_15775, CP977_21555, CP977_30810, CP977_31060, CP977_31130, CP977_32070.
* cis-3-Chloro-2-propene-1-ol <=> cis-3-Chloroallyl aldehyde. cis-3-Chloro-2-propene-1-ol + NAD+ <=> cis-3-Chloroallyl aldehyde + NADH + H+ (R05234, EC 1.1.1.1). Catalysed by S-(hydroxymethyl)glutathione dehydrogenase / alcohol dehydrogenase: CP977_07570, CP977_30400; alcohol dehydrogenase, propanol-preferring: CP977_31835.
* cis-3-Chloroallyl aldehyde <=> cis-3-Chloroacrylic acid. cis-3-Chloroallyl aldehyde + H2O <=> cis-3-Chloroacrylic acid + 2 H+ (R05238, EC 1.2.1.3). Catalysed by aldehyde dehydrogenase (NAD+): CP977_07575, CP977_15775, CP977_21555, CP977_30810, CP977_31060, CP977_31130, CP977_32070.
* Phenylacetaldehyde <=> Phenylacetic acid. Phenylacetaldehyde + NAD+ + H2O <=> Phenylacetic acid + NADH + H+ (R02536, EC 1.2.1.39). Catalysed by phenylacetaldehyde dehydrogenase: CP977_30790.
* Benzoylacetyl-CoA <=> Benzoyl-CoA. Benzoylacetyl-CoA + CoA <=> Benzoyl-CoA + Acetyl-CoA (R05506, EC 2.3.1.16). Catalysed by acetyl-CoA acyltransferase: CP977_26595.
* 3-(3-Hydroxyphenyl)propanoic acid <=> 3-(2,3-Dihydroxyphenyl)propanoate. 3-(3-Hydroxyphenyl)propanoic acid + Oxygen + NADH + H+ <=> 3-(2,3-Dihydroxyphenyl)propanoate + H2O + NAD+ (R06786, EC 1.14.13.127). Catalysed by 3-(3-hydroxy-phenyl)propionate hydroxylase: CP977_25630.
* Phenylpropanoate <=> cis-3-(Carboxy-ethyl)-3,5-cyclo-hexadiene-1,2-diol. Phenylpropanoate + Oxygen + NADH + H+ <=> cis-3-(Carboxy-ethyl)-3,5-cyclo-hexadiene-1,2-diol + NAD+ (R06782, EC 1.14.12.19). Catalysed by 3-phenylpropionate/trans-cinnamate dioxygenase ferredoxin reductase component: CP977_09465, CP977_11090; 3-phenylpropionate/trans-cinnamate dioxygenase ferredoxin component: CP977_08570.
* cis-2-Chloro-4-carboxymethylenebut-2-en-1,4-olide <=> 2-Chloromaleylacetate. cis-2-Chloro-4-carboxymethylenebut-2-en-1,4-olide + H2O <=> 2-Chloromaleylacetate (R05511, EC 3.1.1.45). Catalysed by carboxymethylenebutenolidase: CP977_29765.
* trans-4-Carboxymethylenebut-2-en-4-olide <=> 2-Maleylacetate. trans-4-Carboxymethylenebut-2-en-4-olide + H2O <=> 2-Maleylacetate (R06838, EC 3.1.1.45). Catalysed by carboxymethylenebutenolidase: CP977_29765.
* Biuret <=> Urea-1-carboxylate. Biuret + H2O <=> Urea-1-carboxylate + Ammonia (R05563, EC 3.5.1.84). Catalysed by biuret amidohydrolase: CP977_32250.
* 2,5-Dichloro-carboxymethylenebut-2-en-4-olide <=> 2,5-Dichloro-4-oxohex-2-enedioate. 2,5-Dichloro-carboxymethylenebut-2-en-4-olide + H2O <=> 2,5-Dichloro-4-oxohex-2-enedioate (R06835, EC 3.1.1.45). Catalysed by carboxymethylenebutenolidase: CP977_29765.
* 1-Hydroxymethylnaphthalene <=> 1-Naphthaldehyde. 1-Hydroxymethylnaphthalene + NAD+ <=> 1-Naphthaldehyde + NADH + H+ (R06917, EC 1.1.1.1). Catalysed by S-(hydroxymethyl)glutathione dehydrogenase / alcohol dehydrogenase: CP977_07570, CP977_30400; alcohol dehydrogenase, propanol-preferring: CP977_31835.
* (2-Naphthyl)methanol <=> 2-Naphthaldehyde. (2-Naphthyl)methanol + NAD+ <=> 2-Naphthaldehyde + NADH + H+ (R06927, EC 1.1.1.1). Catalysed by S-(hydroxymethyl)glutathione dehydrogenase / alcohol dehydrogenase: CP977_07570, CP977_30400; alcohol dehydrogenase, propanol-preferring: CP977_31835.
* 2-Phenylacetamide <=> Phenylacetic acid. 2-Phenylacetamide + H2O <=> Phenylacetic acid + Ammonia (R02540, EC 3.5.1.4). Catalysed by amidase: CP977_03975, CP977_27430.
* Thiobenzamide <=> Thiobenzamide S-oxide. Thiobenzamide + Oxygen + NADPH + H+ <=> Thiobenzamide S-oxide + NADP+ + H2O (R07836, EC 1.14.13.-). Catalysed by monooxygenase: CP977_07600.
* Thiobenzamide S-oxide <=> Thiobenzamide S,S-dioxide. Thiobenzamide S-oxide + NADPH + H+ + Oxygen <=> Thiobenzamide S,S-dioxide + NADP+ + H2O (R07837, EC 1.14.13.-). Catalysed by monooxygenase: CP977_07600.
* Benzamide <=> Benzoate. Benzamide + H2O <=> Benzoate + Ammonia (R05590, EC 3.5.1.4). Catalysed by amidase: CP977_03975, CP977_27430.
* 5-Fluoromuconolactone <=> 2-Maleylacetate. 5-Fluoromuconolactone + H2O <=> 2-Maleylacetate + Hydrofluoric acid (R08120, EC 3.1.1.45). Catalysed by carboxymethylenebutenolidase: CP977_29765.
* 4-Fluoromuconolactone <=> 2-Maleylacetate. 4-Fluoromuconolactone + H2O <=> 2-Maleylacetate + Hydrofluoric acid (R08121, EC 3.1.1.45). Catalysed by carboxymethylenebutenolidase: CP977_29765.
* 2,3,5-Trichlorodienelactone <=> 2,3,5-Trichloromaleylacetate. 2,3,5-Trichlorodienelactone + H2O <=> 2,3,5-Trichloromaleylacetate (R09136, EC 3.1.1.45). Catalysed by carboxymethylenebutenolidase: CP977_29765.
* 3-Chloro-2-methyldienelactone <=> 3-Chloro-2-methylmaleylacetate. 3-Chloro-2-methyldienelactone + H2O <=> 3-Chloro-2-methylmaleylacetate (R09220, EC 3.1.1.45). Catalysed by carboxymethylenebutenolidase: CP977_29765.
* 2-Chloro-5-methyl-cis-dienelactone <=> 2-Chloro-5-methylmaleylacetate. 2-Chloro-5-methyl-cis-dienelactone + H2O <=> 2-Chloro-5-methylmaleylacetate (R09222, EC 3.1.1.45). Catalysed by carboxymethylenebutenolidase: CP977_29765.
* 1D-chiro-Inositol <=> 1-Keto-D-chiro-inositol. 1D-chiro-Inositol + NAD+ <=> 1-Keto-D-chiro-inositol + NADH + H+ (R09951, EC 1.1.1.369). Catalysed by myo-inositol 2-dehydrogenase / D-chiro-inositol 1-dehydrogenase: CP977_27725.
* Methanesulfonic acid <=> Sulfite. Methanesulfonic acid + Reduced FMN + Oxygen <=> FMN + Sulfite + H2O + Formaldehyde (R10206, EC 1.14.14.34, 1.14.14.5). Catalysed by FMN reductase: CP977_16895.
* 3,24-Dioxocholest-4-en-26-oyl-CoA <=> 3-Oxochol-4-en-24-oyl-CoA. 3,24-Dioxocholest-4-en-26-oyl-CoA + CoA <=> 3-Oxochol-4-en-24-oyl-CoA + Propanoyl-CoA (R13467, EC 2.3.1.16). Catalysed by acetyl-CoA acyltransferase: CP977_26595.
* 3,22-Dioxochol-4-en-24-oyl-CoA <=> 3-Oxopregnene-20-carboxyl-CoA. 3,22-Dioxochol-4-en-24-oyl-CoA + CoA <=> 3-Oxopregnene-20-carboxyl-CoA + Acetyl-CoA (R13471, EC 2.3.1.16). Catalysed by acetyl-CoA acyltransferase: CP977_26595.
* 3-[(3aS,4S,5R,7aS)-5-Hydroxy-7a-methyl-1-oxooctahydro-1H-inden-4-yl]-3-oxopropanoyl-CoA <=> (3aS,4S,5R,7aS)-5-Hydroxy-7a-methyl-1-oxooctahydro-1H-indene-4-carboxyl-CoA + Acetyl-CoA. 3-[(3aS,4S,5R,7aS)-5-Hydroxy-7a-methyl-1-oxooctahydro-1H-inden-4-yl]-3-oxopropanoyl-CoA + CoA <=> (3aS,4S,5R,7aS)-5-Hydroxy-7a-methyl-1-oxooctahydro-1H-indene-4-carboxyl-CoA + Acetyl-CoA (R13479, EC 2.3.1.16). Catalysed by acetyl-CoA acyltransferase: CP977_26595.
* 9-Carboxy-6-methyl-3,7-dioxononanoyl-CoA <=> 7-Carboxy-4-methyl-5-oxoheptanoyl-CoA. 9-Carboxy-6-methyl-3,7-dioxononanoyl-CoA + CoA <=> 7-Carboxy-4-methyl-5-oxoheptanoyl-CoA + Acetyl-CoA (R13483, EC 2.3.1.16). Catalysed by acetyl-CoA acyltransferase: CP977_26595.

Modules complete in this genome:
* Ectoine biosynthesis, aspartate => ectoine (M00033)
* Pentose phosphate pathway (Pentose phosphate cycle) (M00004)
* Pentose phosphate pathway, oxidative phase, glucose-6P => ribulose-5P (M00006)
* Pentose phosphate pathway, non-oxidative phase, fructose-6P => ribose-5P (M00007)
* Assimilatory sulfate reduction, sulfate => H2S (M00176)
* Phosphate acetyltransferase-acetate kinase pathway, acetyl-CoA => acetate (M00579)
* CAM (Crassulacean acid metabolism), dark (M00168)
